GCF_964247825.1 (pascalaldo/bigg_models_data), a genome-scale metabolic model of an organism or community that the file does not name: subsystems with one or two reactions
The model file names no subsystems; reactions are grouped by the subsystem or pathway that their identifiers have in BiGG, VMH, KEGG or MetaCyc, so a group may be only a fragment of its pathway.

1. 1,3-propanediol dehydrogenase
   H+ + L-Lactaldehyde + NADPH ⇌ 1,3-Propanediol + NADP+  (cytosol)
   Genes: CLOINNGCF_964247825_11930
2. Manose epimerase
   D-Mannose ⇌ D-Glucose  (cytosol)
Subsystem: Alternate Carbon

1. 2-dehydropantoate formaldehyde-lyase (3-methyl-2-oxobutanoate-forming), EC 2.1.2.11, 4.1.2.12
   2-Dehydropantoate ⇌ 3-Methyl-2-oxobutanoate + Formaldehyde  (cytosol)
Subsystem: Pantothenate and CoA biosynthesis

1. 3-oxoadipyl-CoA thiolase, EC 2.3.1.16, 2.3.1.174
   CoA + 3-Oxoadipyl-CoA → Acetyl-CoA + Succinyl-CoA  (cytosol)
   Genes: CLOINNGCF_964247825_15600
2. 4 carboxymuconolactone decarboxylase, EC 4.1.1.44
   4-Carboxymuconolactone + H+ → 5-Oxo-4,5-dihydrofuran-2-acetate + CO2  (cytosol)
   Genes: CLOINNGCF_964247825_05015
Subsystem: Benzoate degradation

1. Aldehyde dehydrogenase  4 hydroxyphenylacetaldehyde  NAD, EC 1.2.1.53
   4-Hydroxyphenylacetaldehyde + H2O + NAD+ ⇌ 4-Hydroxyphenylacetate + 2 H+ + NADH  (cytosol)
   Genes: CLOINNGCF_964247825_06690
2. OPET decarboxylase
   5-Carboxy-2-oxohept-3-enedioate + H+ → 2-Hydroxyhepta-2-4-dienedioate + CO2  (cytosol)
Subsystem: Aromatic Acid Breakdown

1. 4 hydroxy benzyl alcohol dehydrogenase
   4-Hydroxy-benzyl alcohol + NAD+ ⇌ 4-Hydroxybenzaldehyde + H+ + NADH  (cytosol)
Subsystem: Cofactor and Prosthetic Group Biosynthesis, Thiamine Metabolism

1. Phosphoacetylglucosamine mutase, EC 5.4.2.3
   N-Acetyl-D-glucosamine 6-phosphate ⇌ N-Acetyl-D-glucosamine 1-phosphate  (cytosol)
Subsystem: Aminosugars metabolism

1. Acid phosphatase (FMN), EC 3.1.3.102, 3.1.3.2
   FMN C17H19N4O9P + H2O → Phosphate + Riboflavin C17H20N4O6  (cytosol)
   Genes: CLOINNGCF_964247825_07035 or CLOINNGCF_964247825_12520 or CLOINNGCF_964247825_13210
Subsystem: Riboflavin metabolism

1. Acetoin dehydrogenase
   R Acetoin + CoA + NAD+ → Acetaldehyde + Acetyl-CoA + H+ + NADH  (cytosol)
   Genes: CLOINNGCF_964247825_07610 or CLOINNGCF_964247825_13025
Subsystem: Alternate Carbon, Butanediol Metabolism

1. Selenate adenylyltransferase, EC 2.7.7.4
   ATP + H+ + Selenate → Adenylylselenate + Diphosphate  (cytosol)
2. Adenylyl-selenate kinase, EC 2.7.1.25
   Adenylylselenate + ATP → 3'-Phosphoadenylylselenate + ADP + H+  (cytosol)
Subsystem: Selenoamino acid metabolism

1. 2 aminoethylphosphonate pyruvate transaminase, EC 2.6.1.37
   2-Aminoethylphosphonate + Pyruvate → Phosphonoacetaldehyde + L-Alanine + H+  (cytosol)
   Genes: CLOINNGCF_964247825_16515
2. Phosphonoacetaldehyde hydrolase, EC 3.11.1.1
   Phosphonoacetaldehyde + H2O → Acetaldehyde + Phosphate  (cytosol)
   Genes: CLOINNGCF_964247825_16515
Subsystem: aminophosphonate metabolism

1. 4 amino 5 hydroxymethyl 2 methylpyrimidine synthetase
   5-amino-1-(5-phospho-D-ribosyl)imidazole + H2O → 4-Amino-5-hydroxymethyl-2-methylpyrimidine + Glycolaldehyde + 0.5 O2 + Phosphate  (cytosol)
   Genes: CLOINNGCF_964247825_00095
Subsystem: Coenzymes and prosthetic groups

1. Phosphoribosylaminoimidazole carboxylase  ATP dependent
   5-amino-1-(5-phospho-D-ribosyl)imidazole + ATP + CO2 + H2O → 5-amino-1-(5-phospho-D-ribosyl)imidazole-4-carboxylate + ADP + 2 H+ + Phosphate  (cytosol)
   Genes: CLOINNGCF_964247825_05770
2. Phosphoribosylamine---glycine ligase, EC 6.3.4.13
   ATP + Glycine + 5-Phospho-beta-D-ribosylamine ⇌ ADP + N1-(5-Phospho-D-ribosyl)glycinamide + H+ + Phosphate  (cytosol)
   Genes: CLOINNGCF_964247825_02865
Subsystem: Purine metabolism (De novo)

1. Phosphoribosylaminoimidazole carboxylase, EC 4.1.1.21
   5-amino-1-(5-phospho-D-ribosyl)imidazole + CO2 ⇌ 5-amino-1-(5-phospho-D-ribosyl)imidazole-4-carboxylate + H+  (cytosol)
   Genes: CLOINNGCF_964247825_05770
Subsystem: IMP Biosynthesis

1. SAMU3
   S-Adenosyl-L-methionine + 7 H+ + Uroporphyrinogen III → S-Adenosyl-L-homocysteine + Precorrin-1  (cytosol)
   Genes: CLOINNGCF_964247825_01380
2. ALMPC
   S-Adenosyl-L-methionine + Precorrin-1 → S-Adenosyl-L-homocysteine + Dihydrosirohydrochlorin + 8 H+  (cytosol)
   Genes: CLOINNGCF_964247825_01380
Subsystem: Vitamin B12 and protoheme metabolism

1. ATP:pantetheine-4'-phosphate adenylyltransferase, EC 2.7.7.3
   ATP + H+ + Pantetheine 4'-phosphate → Dephospho-CoA + Diphosphate  (cytosol)
   Genes: CLOINNGCF_964247825_01270
Subsystem: Cofactor and Prosthetic Group Biosynthesis, Pantothenate and CoA Biosynthesis

1. Arabinose reductase, EC 1.1.1.2, 1.1.1.21
   L-Arabinose + H+ + NADPH → L Arabinitol + NADP+  (cytosol)
   Genes: CLOINNGCF_964247825_19425 or CLOINNGCF_964247825_19465
Subsystem: Pentose and glucuronate interconversions

1. Beta glucosidase  periplasmic
   Cellobiose + H2O → 2 D-Glucose  (periplasm)
Subsystem: Cell Envelope Biosynthesis, Cellulose Metabolism

1. Beta ureidopropionase
   3-Ureidoisobutyrate + H2O + 2 H+ → L-3-Amino-isobutanoate + CO2 + Ammonium  (cytosol)
   Genes: CLOINNGCF_964247825_14355
Subsystem: Alternate Carbon and Nitrogen source, Nucleotide Metabolism

1. Catalase, EC 1.11.1.21, 1.11.1.6
   2 Hydrogen peroxide → 2 H2O + O2  (cytosol)
   Genes: CLOINNGCF_964247825_20270
2. Superoxide dismutase, EC 1.15.1.1
   2 H+ + 2 Superoxide anion → Hydrogen peroxide + O2  (cytosol)
   Genes: CLOINNGCF_964247825_07925
Subsystem: ROS Detoxification

1. Dihydroneopterin aldolase
   Dihydroneopterin → 2 Amino 4 hydroxy 6 hydroxymethyl 7 8 dihydropteridine + Glycolaldehyde  (cytosol)
2. Dihydropteroate synthase
   2 Amino 4 hydroxy 6 hydroxymethyl 7 8 dihydropteridine + 4-Aminobenzoate → Dihydropteroate + H2O  (cytosol)
Subsystem: Folate biosynthesis

1. Dihydoorotic acid dehydrogenase, EC 1.3.1.14
   NADH + Orotate + H+ → (S)-Dihydroorotate + NAD+  (cytosol)
Subsystem: Pyrimidine Biosynthesis

1. DHR_1
   N-Carbamoyl-L-aspartate + H+ ⇌ (S)-Dihydroorotate + H2O  (cytosol)
Subsystem: Pyrimidine metabolism (De novo)

1. Menaquinone:FAD oxidoreductase
   FADH2 + Menaquinone 8 → FAD + Menaquinol 8  (cytosol)
   Genes: CLOINNGCF_964247825_15620
Subsystem: Energy Metabolism

1. FMN dependent monooxygenase  taurine
   Flavin mononucleotide reduced C17H21N4O9P + O2 + Taurine → Aminoacetaldehyde C2H5NO + FMN C17H19N4O9P + H2O + H+ + Sulfite  (cytosol)
Subsystem: Phosphate and sulfur

1. FMN reductase  NADPH dependent
   FMN C17H19N4O9P + H+ + NADPH → Flavin mononucleotide reduced C17H21N4O9P + NADP+  (cytosol)
   Genes: CLOINNGCF_964247825_05560
Subsystem: Membrane bioenergetics

1. Farnesyltranstransferase, EC 2.5.1.29
   Farnesyl diphosphate + Isopentenyl diphosphate → Geranylgeranyl diphosphate + Diphosphate  (cytosol)
   Genes: CLOINNGCF_964247825_11330
Subsystem: Cholesterol metabolism

1. D Galactosamine transport via PEPPyr  periplasm
   D Galactosamine C6H13NO5 [periplasm] + Phosphoenolpyruvate [cytosol] → D Galactosamine 6 phosphate C6H14NO8P [cytosol] + Pyruvate [cytosol]
   Genes: CLOINNGCF_964247825_07250 and CLOINNGCF_964247825_07255 and CLOINNGCF_964247825_14165
2. N Acetyl D Galactosamine 6 phosphate isomerase, EC 5.3.1.-
   D Galactosamine 6 phosphate C6H14NO8P + H2O → Ammonium + D-Tagatose 6-phosphate  (cytosol)
   Genes: CLOINNGCF_964247825_07260
Subsystem: Alternate Carbon source

1. Glucoronate dehydrogenase
   D-Glucuronate + H2O + NAD+ ⇌ D-Glucarate + 2 H+ + NADH  (cytosol)
Subsystem: Alternate Carbon, Ascorbate and Aldarate Metabolism

1. 4-aminobutyrate/glutamate antiport
   4-Aminobutanoate [cytosol] + L-Glutamate [extracellular space] ⇌ 4-Aminobutanoate [extracellular space] + L-Glutamate [cytosol]
   Genes: CLOINNGCF_964247825_18270
Subsystem: Putative Transporters

1. Glycerate kinase, EC 2.7.1.31
   ATP + (R)-Glycerate → 3-Phospho-D-glycerate + ADP + H+  (cytosol)
   Genes: CLOINNGCF_964247825_04885 or CLOINNGCF_964247825_12855
2. Glycolate dehydrogenase (NAD), EC 1.1.1.26, 1.1.1.29, 1.1.1.79
   Glyoxylate + H+ + NADH → Glycolate + NAD+  (cytosol)
   Genes: CLOINNGCF_964247825_07390
Subsystem: Glyoxylate Metabolism

1. Glyoxalase I; Ni-dependent, EC 4.4.1.5
   (R)-S-Lactoylglutathione ⇌ Reduced glutathione + Methylglyoxal  (cytosol)
Subsystem: Calvin cycle/Pentose phosphate pathway

1. Glutathione hydralase (periplasmic), EC 3.4.19.13
   Reduced glutathione + H2O → Cys Gly + L-Glutamate  (cytosol)
   Genes: CLOINNGCF_964247825_02715
Subsystem: Glutathione metabolism

1. Hydroxylamine reductase, EC 1.7.1.10, 1.7.99.1
   2 H+ + Hydroxylamine + NADH ⇌ H2O + NAD+ + Ammonium  (cytosol)
   Genes: CLOINNGCF_964247825_08130
Subsystem: Nitrite metabolism

1. (3R)-3-Hydroxybutanoyl-CoA hydro-lyase, EC 4.2.1.55
   (R)-3-Hydroxybutyryl-CoA ⇌ Crotonoyl-CoA + H2O  (cytosol)
   Genes: CLOINNGCF_964247825_15630
Subsystem: Glyoxylate and dicarboxylate metabolism

1. 3-Mercaptopyruvate:Cyanide Sulfurtransferase
   Mercaptopyruvate + Sulfite → Pyruvate + Thiosulfate  (cytosol)
Subsystem: Sulfite metabolism

1. Heme oxygenase 1, EC 1.14.99.3
   5 H+ + 3 NADPH + 3 O2 + Protoheme → Biliverdin cytosol + Carbon monoxide + Fe2+ + 3 H2O + 3 NADP+  (cytosol)
Subsystem: Heme Degradation

1. Isocitrate dehydrogenase (NAD), EC 1.1.1.286, 1.1.1.41
   Isocitrate + NAD+ ⇌ 2-Oxoglutarate + CO2 + NADH  (cytosol)
   Genes: CLOINNGCF_964247825_03795
Subsystem: Citrate cycle (TCA cycle)

1. IPDPUDCT
   Geranylgeranyl diphosphate + 7 Isopentenyl diphosphate + H+ → 7 Diphosphate + Undecaprenyl diphosphate  (cytosol)
Subsystem: Polyprenyl Metabolism

1. Ketol-acid reductoisomerase
   (S)-2-Aceto-2-hydroxybutanoate → (R)-3-Hydroxy-3-methyl-2-oxopentanoate  (cytosol)
   Genes: CLOINNGCF_964247825_00770
2. Ketol-acid reductoisomerase, (R)-2,3-Dihydroxy-3-methylpentanoate forming
   (R)-3-Hydroxy-3-methyl-2-oxopentanoate + H+ + NADPH → (R)-2,3-Dihydroxy-3-methylpentanoate + NADP+  (cytosol)
   Genes: CLOINNGCF_964247825_00770
Subsystem: Amino acid metabolism: Valine, Leucine and Isoleucine biosynthesis

1. B-ketoacyl synthetase (palmitate, n-C16:0), EC 2.3.1.41, 2.3.1.85
   Acetyl-CoA + 20 H+ + 7 Malonyl CoA + 14 NADPH → 7 CO2 + 8 CoA + 6 H2O + Hexadecanoate (n-C16:0) + 14 NADP+  (cytosol)
   Genes: (CLOINNGCF_964247825_04095 and CLOINNGCF_964247825_04100) or (CLOINNGCF_964247825_04090 and CLOINNGCF_964247825_04095 and CLOINNGCF_964247825_04100)
Subsystem: Fatty acid elongation

1. MECDPDH4E
   2-C-methyl-D-erythritol 2,4-cyclodiphosphate + Reduced ferredoxin + H+ ⇌ Oxidized ferredoxin + 1-hydroxy-2-methyl-2-(E)-butenyl 4-diphosphate + H2O  (cytosol)
   Genes: CLOINNGCF_964247825_11090
Subsystem: Terpenoid backbone biosynthesis

1. 1D-myo-inositol-3-phosphate lyase (isomerizing), EC 5.5.1.4
   D-Glucose 6-phosphate ⇌ 1D-myo-Inositol 3-phosphate  (cytosol)
2. 1D-myo-Inositol 3-phosphate phosphohydrolase, EC 3.1.3.25
   H2O + 1D-myo-Inositol 3-phosphate → Myo-Inositol + Phosphate  (cytosol)
   Genes: CLOINNGCF_964247825_04015
Subsystem: Inositol phosphate metabolism

1. (S)-Methylmalonate semialdehyde:NAD+ oxidoreductase (CoA-propanoylating), EC 1.2.1.27
   CoA + (S)-Methylmalonate semialdehyde + NAD+ → CO2 + NADH + Propanoyl-CoA  (cytosol)
Subsystem: Propanoate metabolism

1. MSADC
   H+ + Malonate semialdehyde ⇌ Acetaldehyde + CO2  (cytosol)
2. Serine-pyruvate aminotransferase, EC 2.6.1.51
   Pyruvate + L-Serine → L-Alanine + Hydroxypyruvate  (cytosol)
   Genes: CLOINNGCF_964247825_06845
Subsystem: Alanine, aspartate and glutamate metabolism

1. 5, 10 methylenetetrahydrofolate reductase NADPH, EC 1.5.1.20
   2 H+ + 5,10-Methylenetetrahydrofolate + NADPH → 5-Methyltetrahydrofolate + NADP+  (cytosol)
   Genes: CLOINNGCF_964247825_10070
Subsystem: Cofactor biosynthesis: Folate biosynthesis

1. Nalpha-(beta-alanyl)-L-histidine hydrolase IR
   L-Carnosine + H2O → Beta-Alanine + L-Histidine  (cytosol)
   Genes: CLOINNGCF_964247825_14840
Subsystem: beta-Alanine metabolism

1. Nucleoside-triphosphatase (ATP), EC 3.6.1.15, 3.6.1.3, 3.6.1.5, 3.6.1.8, 3.6.3.1, 3.6.3.10, 3.6.3.11, 3.6.3.12, 3.6.3.14, 3.6.3.15, 3.6.3.16, 3.6.3.17, 3.6.3.18, 3.6.3.19, 3.6.3.2, 3.6.3.20, 3.6.3.21, 3.6.3.22, 3.6.3.23, 3.6.3.24, 3.6.3.25, 3.6.3.26, 3.6.3.27, 3.6.3.28, 3.6.3.29, 3.6.3.3, 3.6.3.30, 3.6.3.31, 3.6.3.32, 3.6.3.33, 3.6.3.34, 3.6.3.35, 3.6.3.36, 3.6.3.37, 3.6.3.38, 3.6.3.39, 3.6.3.4, 3.6.3.40, 3.6.3.41, 3.6.3.42, 3.6.3.43, 3.6.3.44, 3.6.3.46, 3.6.3.47, 3.6.3.48, 3.6.3.49, 3.6.3.5, 3.6.3.50, 3.6.3.51, 3.6.3.52, 3.6.3.53, 3.6.3.54, 3.6.3.6, 3.6.3.7, 3.6.3.8, 3.6.3.9, 3.6.4.1, 3.6.4.10, 3.6.4.11, 3.6.4.12, 3.6.4.13, 3.6.4.2, 3.6.4.3, 3.6.4.4, 3.6.4.5, 3.6.4.6, 3.6.4.7, 3.6.4.8, 3.6.4.9
   ATP + H2O → ADP + H+ + Phosphate  (cytosol)
   Genes: CLOINNGCF_964247825_19210
2. ATP maintenance requirement, EC 3.6.1.15, 3.6.1.3, 3.6.1.5
   ATP + H2O → ADP + H+ + Phosphate  (cytosol)
Subsystem: Biomass and maintenance functions

1. Oxalate decarboxylase, EC 4.1.1.2
   H+ + Oxalate → CO2 + Formate  (cytosol)
   Genes: CLOINNGCF_964247825_02060
Subsystem: Photorespiration/Glyoxylate Degredation

1. Pyruvate carboxylase, EC 6.4.1.1
   ATP + Bicarbonate + Pyruvate → ADP + H+ + Oxaloacetate + Phosphate  (cytosol)
   Genes: CLOINNGCF_964247825_15690
2. Pyruvate dehydrogenase (dihydrolipoamide dehydrogenase) reversible, EC 1.8.1.4
   Dihydrolipoamide + NAD+ → H+ + Lipoamide + NADH  (cytosol)
   Genes: CLOINNGCF_964247825_09685
Subsystem: TCA cycle

1. Phosphopantothenate-cysteine ligase, EC 6.3.2.5
   D-4'-Phosphopantothenate + CTP + L-Cysteine → N-((R)-4-Phosphopantothenoyl)-L-cysteine + CDP + H+ + Phosphate  (cytosol)
   Genes: CLOINNGCF_964247825_04185
Subsystem: Vitamins and Cofactor Biosynthesis

1. 4'-Phosphopantothenate:L-cysteine ligase, EC 6.3.2.5
   D-4'-Phosphopantothenate + ATP + L-Cysteine → N-((R)-4-Phosphopantothenoyl)-L-cysteine + AMP + H+ + Diphosphate  (cytosol)
   Genes: CLOINNGCF_964247825_04185
Subsystem: CoA Biosynthesis

1. Pseudouridylate synthase
   Alpha-D-Ribose 5-phosphate + Uracil → H2O + Pseudouridine 5 phosphate  (cytosol)
   Genes: CLOINNGCF_964247825_17830
Subsystem: Translation

1. Raffinose hydrolyzing enzyme, EC 3.2.1.26
   H2O + Raffinose → D-Fructose + Melibiose  (cytosol)
   Genes: CLOINNGCF_964247825_10390
Subsystem: Raffinose Metabolism

1. Ferredoxin-sulfite reductase, EC 1.8.7.1
   6 Reduced ferredoxin + 8 H+ + Sulfite → 6 Oxidized ferredoxin + 3 H2O + Hydrogen sulfide  (cytosol)
Subsystem: Sulfur Cysteine and methionine metabolism

1. Thiaminase, EC 3.5.99.2
   H2O + Thiamin → 4-Amino-5-hydroxymethyl-2-methylpyrimidine + 4-Methyl-5-(2-hydroxyethyl)-thiazole + H+  (cytosol)
Subsystem: Thiamine metabolism

1. Tryptophan transaminase, EC 2.6.1.27
   2-Oxoglutarate + L-Tryptophan ⇌ L-Glutamate + Indolepyruvate  (cytosol)
   Genes: CLOINNGCF_964247825_08335
Subsystem: Tryptophan metabolism

1. UDP-N-acetyl-D-glucosamine 2-epimerase (Hydrolysis), EC 3.2.1.183, 5.1.3.14, 5.1.3.7
   H2O + UDP-N-acetyl-D-glucosamine ⇌ N-Acetyl-D-mannosamine + H+ + UDP  (cytosol)
   Genes: CLOINNGCF_964247825_20380
2. UDP-N-acetylglucosamine 4-epimerase, EC 5.1.3.2, 5.1.3.7
   UDP-N-acetyl-D-glucosamine ⇌ UDP-N-acetyl-D-galactosamine  (cytosol)
   Genes: CLOINNGCF_964247825_20380
Subsystem: Aminosugar metabolism

1. UAGHD
   H+ + NADH + UDP-N-acetyl-3-O-(1-carboxyvinyl)-D-glucosamine → NAD+ + UDP-N-acetylmuramate  (cytosol)
   Genes: CLOINNGCF_964247825_11545
Subsystem: Amino sugar and nucleotide sugar metabolism

1. Cation Diffusion Facilitator (Cdf) Tcdb:2.A.4.2.3
   Zinc [extracellular space] → Zinc [cytosol]
   Genes: CLOINNGCF_964247825_00845 or CLOINNGCF_964247825_12875 or CLOINNGCF_964247825_15890
Subsystem: Channel-type facilitator